One subsystem of SRR9220282.asm1 (Gibbons-Lab/2021_microbiome_course_data), a genome-scale metabolic model of an organism or community that the file does not name: 16 reactions and 14 genes.
The model file names no subsystems; reactions are grouped by the subsystem or pathway that their identifiers have in BiGG, VMH, KEGG or MetaCyc, so a group may be only a fragment of its pathway.

- Folate + NADPH + H+ → 7,8-Dihydrofolate + NADP+ in the cytosol. Folate reductase (EC 1.5.1.3), encoded by k141_18_77.
- 5-Formiminotetrahydrofolate + 2 H+ → 5,10-Methenyltetrahydrofolate + Ammonium in the cytosol. Formimidoyltransferase cyclodeaminase reversible (EC 4.3.1.4), encoded by k141_78_72.
- H2O + 5,10-Methenyltetrahydrofolate ⇌ 10-Formyltetrahydrofolate + H+ in the cytosol. Methenyltetrahydrofolate cyclohydrolase (EC 1.5.1.15, 3.5.4.9), encoded by k141_43_34 or k141_78_71 or k141_78_72.
- 10-Formyltetrahydrofolate + H2O → Formate + H+ + 5,6,7,8-Tetrahydrofolate in the cytosol. Formyltetrahydrofolate deformylase (EC 3.5.1.10), encoded by k141_11_20.
- ATP + Formate + 5,6,7,8-Tetrahydrofolate → 10-Formyltetrahydrofolate + ADP + Phosphate in the cytosol. Formate-tetrahydrofolate ligase (EC 6.3.4.3), encoded by k141_43_34 or k141_78_71.
- Glycine + NAD+ + 5,6,7,8-Tetrahydrofolate → CO2 + 5,10-Methylenetetrahydrofolate + NADH + Ammonium in the cytosol. Glycine Cleavage System (EC 1.4.4.2, 1.8.1.4, 2.1.2.10), encoded by k141_70_20.
- 5,10-Methylenetetrahydrofolate + NADP+ ⇌ 5,10-Methenyltetrahydrofolate + NADPH in the cytosol. Methylenetetrahydrofolate dehydrogenase (NADP) (EC 1.5.1.5), encoded by k141_43_34 or k141_78_71.
- H2O + 5,10-Methenyltetrahydrofolate → 10-Formyltetrahydrofolate + H+ in the cytosol. Methenyltetrahydrofolate cyclohydrolase (EC 1.5.1.15, 3.5.4.9), encoded by k141_78_71.
- H2O + 5,10-Methenyltetrahydrofolate → 5-Formyltetrahydrofolate + H+ in the cytosol. Tetrahydrofolate aminomethyltransferase (EC 2.1.2.10), encoded by k141_18_40.
- 5-Formyltetrahydrofolate + ATP → ADP + 5,10-Methenyltetrahydrofolate + Phosphate in the cytosol. 5 formethyltetrahydrofolate cyclo ligase (EC 6.3.3.2), encoded by k141_34_33.
- 5,10-Methylenetetrahydrofolate + NAD+ → 5,10-Methenyltetrahydrofolate + NADH in the cytosol. Methylenetetrahydrofolate dehydrogenase  NAD (EC 1.5.1.15), encoded by k141_78_71.
- 2 H+ + 5,10-Methylenetetrahydrofolate + NADH → 5-Methyltetrahydrofolate + NAD+ in the cytosol. 5,10-methylenetetrahydrofolate reductase (NADH) (EC 1.5.1.20), encoded by k141_85_88.
- 2 H+ + 5,10-Methylenetetrahydrofolate + NADPH → 5-Methyltetrahydrofolate + NADP+ in the cytosol. 5 10 methylenetetrahydrofolatereductase  NADPH (EC 1.5.1.20), encoded by k141_85_88 or k141_85_90.
- Glycolaldehyde + H2O + NAD+ → Glycolate + 2 H+ + NADH in the cytosol. Glycolaldehyde dehydrogenase (EC 1.2.1.21), encoded by k141_16_68.
- 2 Amino 4 hydroxy 6 hydroxymethyl 7 8 dihydropteridine + ATP → 2 Amino 4 hydroxy 6 hydroxymethyl 7 8 dihydropteridine diphosphate + AMP + H+ in the cytosol. 2-amino-4-hydroxy-6-hydroxymethyldihydropteridine diphosphokinase, encoded by k141_43_3 or k141_43_5 or k141_43_6.
- 2 Amino 4 hydroxy 6 hydroxymethyl 7 8 dihydropteridine diphosphate + 4-Aminobenzoate → Dihydropteroate + Diphosphate in the cytosol. Dihydropteroate synthase (EC 2.5.1.15), encoded by k141_43_5.

Genes: k141_43_5, k141_18_77, k141_78_72, k141_34_33, k141_11_20, k141_43_34, k141_78_71, k141_16_68, k141_70_20, k141_43_3, k141_43_6, k141_85_88, k141_85_90, k141_18_40

Subsystem: Folate Metabolism